Glycine, serine and threonine metabolism in an organism or community that the file does not name
Subsystem of iCTH741 (maranasgroup/iCTH669), a genome-scale metabolic model of an organism or community that the file does not name. It holds 4 reactions and 7 genes.
The model file names no subsystems; reactions are grouped by the subsystem or pathway that their identifiers have in BiGG, VMH, KEGG or MetaCyc, so a group may be only a fragment of its pathway.

reaction | equation | compartment | EC | gene rule | PMID
PSP: Phosphoserine phosphatase | H2O_c + phosphoserine_c → Phosphate_c + L Serine c | cytosol | 3.1.3.3 | GenBank_protein_serine_threonine_phosphatase or GenBank_response_regulator_receiver_protein or GenBank_Phosphoglycerate_mutase or GenBank_putative_PAS/PAC_sensor_protein | -
GLYPT: ATP:(R)-glycerate 3-phosphotransferase | ATP_c + Glycerate_c → 3 Phosphoglycerate c + ADP_c + H plus c | cytosol | 2.7.1.31 | CLO1313_RS11965_CDS_1 [CLO1313_RS11965] | -
PGLYDH: Phosphoglycerate dehydrogenase | 3 Phosphoglycerate c + NAD_c → 3 Phosphonooxypyruvate c + H plus c + NADH_c | cytosol | 1.1.1.95 | CLO1313_RS02985_CDS_1 [CLO1313_RS02985] | -
PSAT: Phosphoserine aminotransferase | 2 Oxoglutarate c + phosphoserine_c ⇌ 3 Phosphonooxypyruvate c + L Glutamate c | cytosol | 2.6.1.52 | CLO1313_RS09770_CDS_1 [CLO1313_RS09770] | -